SRR9274610.asm1 (Gibbons-Lab/2021_microbiome_course_data): Stickland Reaction
Organism: an organism or community that the file does not name
3 reactions and 2 genes.
The model file names no subsystems; reactions are grouped by the subsystem or pathway that their identifiers have in BiGG, VMH, KEGG or MetaCyc, so a group may be only a fragment of its pathway.

- (S)-3-Methyl-2-oxopentanoate + L-Glutamate <-> 2-Oxoglutarate + L-Isoleucine in the cytosol. Branched-chain-amino-acid transaminase, encoded by k141_69_4.
- (S)-3-Methyl-2-oxopentanoate + CoA + 4 H+ + NAD+ -> CO2 + 2-methylbutanoyl-CoA + NADH in the cytosol. OIVD2E, no gene assigned.
- 3-Methyl-2-oxobutanoate + CoA + Oxidized ferredoxin -> CO2 + Reduced ferredoxin + H+ + Isobutyryl-CoA in the cytosol. VOR2bE, encoded by k141_137_43.

Genes: k141_69_4, k141_137_43